Selenocompound metabolism - Chlamydia psittaci 84/55
KEGG pathway cpsb00450
Organism: Chlamydia psittaci 84/55 (Prokaryotes > Bacteria > Chlamydiota > Chlamydia)
Genes are placed on KEGG's reference pathway by orthology. The organism may not use every step.
Class: Metabolism > Metabolism of other amino acids

[Reactions]
* L-Selenocysteine => L-Alanine + Hydrogen selenide. L-Selenocysteine + Reduced acceptor <=> Hydrogen selenide + L-Alanine + Acceptor (R03599, EC 4.4.1.16). Catalysed by cysteine desulfurase / selenocysteine lyase: sufS (B595_0069).
* L-Selenomethionine => Selenomethionyl-tRNA(Met). ATP + L-Selenomethionine + tRNA(Met) <=> AMP + Diphosphate + Selenomethionyl-tRNA(Met) (R04773, EC 6.1.1.10). Catalysed by methionyl-tRNA synthetase: metG (B595_0752).
* Selenite => Hydrogen selenide. Hydrogen selenide + 3 NADP+ + 3 H2O <=> Selenite + 3 NADPH + 5 H+ (R03596, EC 1.8.1.9). Catalysed by thioredoxin reductase (NADPH): trxB (B595_0544).
* Methylselenic acid => Methaneselenol. 2 NADPH + 2 H+ + Methylselenic acid <=> 2 NADP+ + 2 H2O + Methaneselenol (R09372, EC 1.8.1.9). Catalysed by thioredoxin reductase (NADPH): trxB.
